One subsystem of SRR9205987.asm1 (Gibbons-Lab/2021_microbiome_course_data), a genome-scale metabolic model of an organism or community that the file does not name: 4 reactions and 2 genes.
The model file names no subsystems; reactions are grouped by the subsystem or pathway that their identifiers have in BiGG, VMH, KEGG or MetaCyc, so a group may be only a fragment of its pathway.

1. Cadmium  Cd2  transport out via proton antiport  cytosolexternal
   Cadmium [cytosol] + H+ [periplasm] → Cadmium [extracellular space] + H+ [cytosol]
   Genes: k141_63_199

2. Cadmium  Cd2  transport out via proton antiport  periplasmexternal
   Cadmium [periplasm] + H+ [periplasm] → Cadmium [extracellular space] + H+ [cytosol]
   Genes: k141_63_199

3. Zinc  Zn2  transport out via proton antiport  cytosolexternal
   H+ [periplasm] + Zinc [cytosol] → H+ [cytosol] + Zinc [extracellular space]
   Genes: k141_62_44 or k141_63_199

4. Zinc  Zn2  transport out via proton antiport  periplasmexternal
   H+ [periplasm] + Zinc [periplasm] → H+ [cytosol] + Zinc [extracellular space]
   Genes: k141_62_44 or k141_63_199

Subsystem: Heavy Metal Tolerance